Lreu_from_iBT721 (Lactobacillus_reuteri_MM41A_GEM): genome-scale metabolic model of GEM for L.reuteri by templateiBT721

The model has 377 reactions, 463 metabolites and 528 genes. Metabolites by compartment: cytosol 424, extracellular space 39.
The model file names no subsystems; reactions are grouped by the subsystem or pathway that their identifiers have in BiGG, VMH, KEGG or MetaCyc, so a group may be only a fragment of its pathway.

Subsystems (reactions, genes):
- Reactions with no subsystem: 71, 114
- Nucleotide Salvage Pathway: 41, 26
- Cofactor and Prosthetic Group Biosynthesis: 33, 41
- Transport: 28, 80
- Purine and Pyrimidine Biosynthesis: 21, 29
- Alternate Carbon Metabolism: 20, 35
- tRNA charging: 18, 23
- Cell Envelope Biosynthesis: 16, 17
- Glycolysis / Gluconeogenesis: 11, 24
- Arginine and proline metabolism: 10, 12
- Transport, extracellular: 9, 7
- Threonine and Lysine Metabolism: 9, 13
- Pentose phosphate pathway: 7, 10
- Methionine Metabolism: 6, 6
- Folate Metabolism: 6, 6
- Glycerophospholipid metabolism: 6, 5
- Pyruvate metabolism: 5, 9
- Alanine and Aspartate Metabolism: 5, 6
- Purine metabolism: 4, 6
- Sterol Biosynthesis: 4, 4
- Nucleotide Metabolism: 3, 3
- Valine, leucine, and isoleucine metabolism: 2, 1
- Thiamine metabolism: 2, 4
- Membrane bioenergetics: 2, 6
- Pyrimidine metabolism: 2, 1
- Galactose metabolism: 2, 2
- Glycine and Serine Metabolism: 2, 3
- Nitrogen metabolism: 2, 4
- Tyrosine, Tryptophan, and Phenylalanine Metabolism: 2, 3
- Oxidative Phosphorylation: 2, 3
- Peptidoglycan Metabolism: 2, 2
- Amino Acid Metabolism: 1, 3
- Membrane Lipid Metabolism: 1, 11
- Carbohydrate Metabolism: 1, 1
- IMP Biosynthesis: 1, 3
- Transport, Inner Membrane: 1, 7
- Cysteine Metabolism: 1, 1
- Folate biosynthesis: 1, 1
- Tetrahydramethanopterin Biosynthesis: 1, 1
- Nucleotides and nucleic acids: 1, 2
- Amino acids and related molecules: 1, 2
- Citric Acid Cycle: 1, 1
- Glutamate metabolism: 1, 1
- Glyoxylate Metabolism: 1, 1
- Cholesterol metabolism: 1, 1
- Starch and sucrose metabolism: 1, 4
- Nicotinate and nicotinamide metabolism: 1, 2
- Carbohydrates and related molecules: 1, 2
- Anaplerotic Reactions: 1, 1
- Vitamins and Cofactor Biosynthesis: 1, 1
- Histidine metabolism: 1, 2
- Translation: 1, 8
- Fructose and mannose metabolism: 1, 1
- PEP-dependent transporter: 1, 8
- Tryptophan metabolism: 1, 2